A KEGG organism pathway
Organism: Marinovum algicola (Prokaryotes > Bacteria > Alphaproteobacteria > Marinovum) (part 3 of 3)
Genes are placed on KEGG's reference pathway by orthology. The organism may not use every step.

Further reactions:
- sn-Glycerol 3-phosphate <=> Glycerone phosphate. sn-Glycerol 3-phosphate + NAD+ <=> Glycerone phosphate + NADH + H+ (R00842, EC 1.1.1.94). Catalysed by glycerol-3-phosphate dehydrogenase (NAD(P)+): MALG_03496.
- sn-Glycerol 3-phosphate <=> Glycerone phosphate. sn-Glycerol 3-phosphate + NADP+ <=> Glycerone phosphate + NADPH + H+ (R00844, EC 1.1.1.94). Catalysed by glycerol-3-phosphate dehydrogenase (NAD(P)+): MALG_03496.
- sn-Glycerol 3-phosphate <=> Glycerone phosphate. sn-Glycerol 3-phosphate + FAD <=> Glycerone phosphate + FADH2 (R00848, EC 1.1.5.3). Catalysed by glycerol-3-phosphate dehydrogenase: MALG_00161.
- sn-Glycerol 3-phosphate <=> 1-Acyl-sn-glycerol 3-phosphate. sn-Glycerol 3-phosphate + Acyl-CoA <=> 1-Acyl-sn-glycerol 3-phosphate + CoA (R00851, EC 2.3.1.15). Catalysed by glycerol-3-phosphate O-acyltransferase: MALG_02724.
- sn-Glycerol 3-phosphate <=> 1-Acyl-sn-glycerol 3-phosphate. Acyl phosphate + sn-Glycerol 3-phosphate <=> 1-Acyl-sn-glycerol 3-phosphate + Orthophosphate (R12241, EC 2.3.1.275). Catalysed by acyl phosphate:glycerol-3-phosphate acyltransferase: MALG_00505.
- D-Ribulose 5-phosphate <=> D-Xylulose 5-phosphate (R01529, EC 5.1.3.1). Catalysed by ribulose-phosphate 3-epimerase: MALG_00384.
- 2-Polyprenyl-6-methoxyphenol <=> 2-Polyprenyl-6-methoxy-1,4-benzoquinone. 2-Polyprenyl-6-methoxyphenol + Oxygen <=> 2-Polyprenyl-6-methoxy-1,4-benzoquinone + H2O (R08773, EC 1.14.13.-). Catalysed by 2-octaprenyl-6-methoxyphenol hydroxylase: MALG_00346, MALG_02170.
- 2-Polyprenyl-6-methoxy-1,4-benzoquinone <=> 2-Polyprenyl-3-methyl-6-methoxy-1,4-benzoquinone. 2-Polyprenyl-6-methoxy-1,4-benzoquinone + S-Adenosyl-L-methionine <=> 2-Polyprenyl-3-methyl-6-methoxy-1,4-benzoquinone + S-Adenosyl-L-homocysteine (R08774). Catalysed by demethylmenaquinone methyltransferase / 2-methoxy-6-polyprenyl-1,4-benzoquinol methylase: MALG_03639.
- D-Fructose 6-phosphate <=> D-Fructose 1,6-bisphosphate. ATP + D-Fructose 6-phosphate <=> ADP + D-Fructose 1,6-bisphosphate (R00756, EC 2.7.1.11). Catalysed by 6-phosphofructokinase 2: MALG_00578.
- D-Fructose 1,6-bisphosphate <=> Glycerone phosphate + D-Glyceraldehyde 3-phosphate (R01068, EC 4.1.2.13). Catalysed by fructose-bisphosphate aldolase, class I: MALG_02083; fructose-bisphosphate aldolase, class II: MALG_04896.
- D-Glyceraldehyde 3-phosphate <=> Glycerone phosphate (R01015, EC 5.3.1.1). Catalysed by triosephosphate isomerase (TIM): MALG_02015.
- D-Glyceraldehyde 3-phosphate <=> 3-Phospho-D-glyceroyl phosphate. D-Glyceraldehyde 3-phosphate + Orthophosphate + NAD+ <=> 3-Phospho-D-glyceroyl phosphate + NADH + H+ (R01061, EC 1.2.1.12). Catalysed by glyceraldehyde 3-phosphate dehydrogenase (phosphorylating): MALG_01948, MALG_01953, MALG_02268.
- D-Glyceraldehyde 3-phosphate + D-Fructose 6-phosphate <=> D-Erythrose 4-phosphate + D-Xylulose 5-phosphate. D-Fructose 6-phosphate + D-Glyceraldehyde 3-phosphate <=> D-Erythrose 4-phosphate + D-Xylulose 5-phosphate (R01067, EC 2.2.1.1). Catalysed by transketolase: MALG_01944, MALG_03989, MALG_04574, MALG_04575.
- D-Glyceraldehyde 3-phosphate + Sedoheptulose 7-phosphate <=> D-Xylulose 5-phosphate + D-Ribose 5-phosphate. Sedoheptulose 7-phosphate + D-Glyceraldehyde 3-phosphate <=> D-Ribose 5-phosphate + D-Xylulose 5-phosphate (R01641, EC 2.2.1.1). Catalysed by transketolase: MALG_01944, MALG_03989, MALG_04574, MALG_04575.
- D-Ribose 5-phosphate <=> 5-Phospho-alpha-D-ribose 1-diphosphate. ATP + D-Ribose 5-phosphate <=> AMP + 5-Phospho-alpha-D-ribose 1-diphosphate (R01049, EC 2.7.6.1). Catalysed by ribose-phosphate pyrophosphokinase: MALG_00334.
- D-Ribose 5-phosphate <=> D-Ribulose 5-phosphate (R01056, EC 5.3.1.6). Catalysed by ribose 5-phosphate isomerase A: MALG_02196.
- D-Glyceraldehyde 3-phosphate + Sedoheptulose 7-phosphate <=> D-Erythrose 4-phosphate + D-Fructose 6-phosphate. Sedoheptulose 7-phosphate + D-Glyceraldehyde 3-phosphate <=> D-Erythrose 4-phosphate + D-Fructose 6-phosphate (R08575, EC 2.2.1.2). Catalysed by transaldolase: MALG_03990, MALG_04333, MALG_04502, MALG_04974.
- D-Fructose 6-phosphate <=> D-Fructose 1,6-bisphosphate. D-Fructose 1,6-bisphosphate + H2O <=> D-Fructose 6-phosphate + Orthophosphate (R00762, EC 3.1.3.11). Catalysed by fructose-1,6-bisphosphatase I: MALG_04737; fructose-1,6-bisphosphatase II / sedoheptulose-1,7-bisphosphatase: MALG_00987.
- 2-Oxoadipate <=> Glutaryl-CoA. 2-Oxoadipate + CoA + NAD+ <=> Glutaryl-CoA + CO2 + NADH + H+ (R01933, EC 1.2.1.-). Catalysed by dihydrolipoyl dehydrogenase: MALG_00276, MALG_01015, MALG_02054, MALG_02755, MALG_04601; 2-oxoglutarate dehydrogenase E2 component (dihydrolipoamide succinyltransferase): MALG_02752.
- Glutaryl-CoA <=> Crotonoyl-CoA. Glutaryl-CoA + Electron-transferring flavoprotein <=> Crotonoyl-CoA + Reduced electron-transferring flavoprotein + CO2 (R02488, EC 1.3.8.6). Catalysed by glutaryl-CoA dehydrogenase: MALG_01788.
- N6-(L-1,3-Dicarboxypropyl)-L-lysine <=> L-Lysine. N6-(L-1,3-Dicarboxypropyl)-L-lysine + NAD+ + H2O <=> L-Lysine + 2-Oxoglutarate + NADH + H+ (R00715, EC 1.5.1.7). Catalysed by saccharopine dehydrogenase (NAD+, L-lysine forming): MALG_00109.
- Indole <=> L-Tryptophan. L-Serine + Indole <=> L-Tryptophan + H2O (R00674, EC 4.2.1.20). Catalysed by tryptophan synthase alpha chain: MALG_02608; tryptophan synthase beta chain: MALG_00603.
- L-Arginine <=> Urea + L-Ornithine. L-Arginine + H2O <=> L-Ornithine + Urea (R00551, EC 3.5.3.1). Catalysed by arginase: MALG_01628.
- Agmatine <=> Putrescine. Agmatine + H2O <=> Putrescine + Urea (R01157, EC 3.5.3.11). Catalysed by agmatinase: MALG_01378.
- Propanoyl-CoA <=> (S)-Methylmalonyl-CoA. ATP + Propanoyl-CoA + HCO3- <=> ADP + Orthophosphate + (S)-Methylmalonyl-CoA (R01859, EC 6.4.1.3). Catalysed by propionyl-CoA carboxylase alpha subunit: MALG_00623; propionyl-CoA carboxylase beta subunit: MALG_00629; acetyl-CoA/propionyl-CoA/long-chain acyl-CoA carboxylase, biotin carboxylase, biotin carboxyl carrier protein: MALG_03733.
- Prephenate <=> 3-(4-Hydroxyphenyl)pyruvate. Prephenate + NAD+ <=> 3-(4-Hydroxyphenyl)pyruvate + CO2 + NADH + H+ (R01728, EC 1.3.1.12). Catalysed by cyclohexadieny/prephenate dehydrogenase: MALG_02792.
- Isocitrate <=> Oxalosuccinate. Isocitrate + NADP+ <=> Oxalosuccinate + NADPH + H+ (R01899, EC 1.1.1.42). Catalysed by isocitrate dehydrogenase: MALG_00033, MALG_01921.
- Oxalosuccinate <=> 2-Oxoglutarate. Oxalosuccinate <=> 2-Oxoglutarate + CO2 (R00268, EC 1.1.1.42). Catalysed by isocitrate dehydrogenase: MALG_00033, MALG_01921.
- (S)-Malate <=> Fumarate. (S)-Malate <=> Fumarate + H2O (R01082, EC 4.2.1.2). Catalysed by fumarate hydratase, class II: MALG_01910.
- D-Glucose 1-phosphate <=> alpha-D-Glucose 6-phosphate (R00959, EC 5.4.2.2). Catalysed by phosphoglucomutase: MALG_01984.
- alpha-D-Glucose 6-phosphate <=> beta-D-Glucose 6-phosphate (R02739, EC 5.3.1.9). Catalysed by glucose-6-phosphate isomerase: MALG_02074; glucose-6-phosphate isomerase, archaeal: MALG_04928.
- beta-D-Glucose 6-phosphate <=> D-Glucono-1,5-lactone 6-phosphate. beta-D-Glucose 6-phosphate + NADP+ <=> D-Glucono-1,5-lactone 6-phosphate + NADPH + H+ (R02736, EC 1.1.1.363, 1.1.1.49). Catalysed by glucose-6-phosphate 1-dehydrogenase: MALG_02076.
- D-Glucono-1,5-lactone 6-phosphate <=> 6-Phospho-D-gluconate. D-Glucono-1,5-lactone 6-phosphate + H2O <=> 6-Phospho-D-gluconate (R02035, EC 3.1.1.31). Catalysed by 6-phosphogluconolactonase: MALG_02075; 6-phosphogluconolactonase: MALG_04592.
- beta-D-Glucose 6-phosphate <=> D-Glucono-1,5-lactone 6-phosphate. beta-D-Glucose 6-phosphate + NAD+ <=> D-Glucono-1,5-lactone 6-phosphate + NADH + H+ (R10907, EC 1.1.1.363). Catalysed by glucose-6-phosphate 1-dehydrogenase: MALG_02076.
- alpha-D-Glucose 6-phosphate <=> beta-D-Fructose 6-phosphate (R02740, EC 5.3.1.9). Catalysed by glucose-6-phosphate isomerase: MALG_02074; glucose-6-phosphate isomerase, archaeal: MALG_04928.
- alpha-D-Glucose 6-phosphate <=> D-Fructose 6-phosphate (R13199, EC 5.3.1.9). Catalysed by glucose-6-phosphate isomerase: MALG_02074; glucose-6-phosphate isomerase, archaeal: MALG_04928.
- D-Glucose 1-phosphate <=> D-Glucose 6-phosphate (R08639, EC 5.4.2.2). Catalysed by phosphoglucomutase: MALG_01984.
- D-Glucose 6-phosphate <=> D-Glucose. ATP + D-Glucose <=> ADP + D-Glucose 6-phosphate (R00299, EC 2.7.1.2). Catalysed by glucokinase: MALG_01800.
- D-Glucose <=> D-Glucono-1,5-lactone. D-Glucose + Quinone <=> D-Glucono-1,5-lactone + Hydroquinone (R00305, EC 1.1.5.9). Catalysed by glucose dehydrogenase: MALG_03027.
- D-Glucono-1,5-lactone <=> D-Gluconic acid. D-Glucono-1,5-lactone + H2O <=> D-Gluconic acid (R01519, EC 3.1.1.17). Catalysed by gluconolactonase: MALG_04496.
- D-Glucose 6-phosphate <=> D-Fructose 6-phosphate (R00771, EC 5.3.1.9). Catalysed by glucose-6-phosphate isomerase: MALG_02074; glucose-6-phosphate isomerase, archaeal: MALG_04928.
- 1D-myo-Inositol 3-phosphate <=> myo-Inositol. 1D-myo-Inositol 3-phosphate + H2O <=> myo-Inositol + Orthophosphate (R01187, EC 3.1.3.25). Catalysed by myo-inositol-1(or 4)-monophosphatase: MALG_00640, MALG_03160, MALG_03995, MALG_04886.
- myo-Inositol <=> 2,4,6/3,5-Pentahydroxycyclohexanone. myo-Inositol + NAD+ <=> 2,4,6/3,5-Pentahydroxycyclohexanone + NADH + H+ (R01183, EC 1.1.1.18). Catalysed by myo-inositol 2-dehydrogenase / D-chiro-inositol 1-dehydrogenase: MALG_02251.
- Starch <=> D-Glucose 1-phosphate. Starch + Orthophosphate <=> Amylose + D-Glucose 1-phosphate (R02111, EC 2.4.1.1). Catalysed by glycogen phosphorylase: MALG_01978; 4-alpha-glucanotransferase: MALG_01983.
- L-Homoserine <=> O-Succinyl-L-homoserine. Succinyl-CoA + L-Homoserine <=> CoA + O-Succinyl-L-homoserine (R01777, EC 2.3.1.46). Catalysed by homoserine O-succinyltransferase/O-acetyltransferase: MALG_01364.
- Succinate <=> Succinyl-CoA. ATP + Succinate + CoA <=> ADP + Orthophosphate + Succinyl-CoA (R00405, EC 6.2.1.5). Catalysed by succinyl-CoA synthetase alpha subunit: MALG_02750; succinyl-CoA synthetase beta subunit: MALG_02749.
- Succinate <=> Fumarate. Quinone + Succinate <=> Hydroquinone + Fumarate (R02164, EC 1.3.5.1). Catalysed by succinate dehydrogenase flavoprotein subunit: MALG_02739; succinate dehydrogenase iron-sulfur subunit: MALG_02736; succinate dehydrogenase cytochrome b subunit: MALG_02741; succinate dehydrogenase membrane anchor subunit: MALG_02740.
- L-Threonine <=> Glycine. L-Threonine <=> Glycine + Acetaldehyde (R00751, EC 4.1.2.48). Catalysed by threonine aldolase: MALG_00184.
- L-Threonine <=> 2-Oxobutanoate. L-Threonine <=> 2-Oxobutanoate + Ammonia (R00996, EC 4.3.1.19). Catalysed by threonine dehydratase: MALG_00608.
- Penicillin <=> 6-Aminopenicillanate. Penicillin + H2O <=> Carboxylate + 6-Aminopenicillanate (R02170, EC 3.5.1.11). Catalysed by penicillin G amidase: MALG_01458, MALG_04683.
- Fe-coproporphyrin III <=> Coproporphyrin III. Fe-coproporphyrin III + 2 H+ <=> Coproporphyrin III + Fe2+ (R11329, EC 4.99.1.9). Catalysed by protoporphyrin/coproporphyrin ferrochelatase: MALG_03528.
- Aminofructose 6-phosphate <=> Iminoerythrose 4-phosphate. Aminofructose 6-phosphate + D-Ribose 5-phosphate <=> Iminoerythrose 4-phosphate + Sedoheptulose 7-phosphate (R06590, EC 2.2.1.1). Catalysed by transketolase: MALG_01944, MALG_03989, MALG_04574, MALG_04575.
- AMP <=> ADP. ATP + AMP <=> 2 ADP (R00127, EC 2.7.4.3). Catalysed by adenylate kinase: MALG_00467, MALG_02536.
- IMP <=> 1-(5'-Phosphoribosyl)-5-formamido-4-imidazolecarboxamide. IMP + H2O <=> 1-(5'-Phosphoribosyl)-5-formamido-4-imidazolecarboxamide (R01127, EC 3.5.4.10). Catalysed by phosphoribosylaminoimidazolecarboxamide formyltransferase / IMP cyclohydrolase: MALG_03413.
- IMP <=> Xanthosine 5'-phosphate. IMP + NAD+ + H2O <=> Xanthosine 5'-phosphate + NADH + H+ (R01130, EC 1.1.1.205). Catalysed by IMP dehydrogenase: MALG_01562.
- Xanthosine 5'-phosphate <=> Xanthine. Xanthosine 5'-phosphate + Diphosphate <=> Xanthine + 5-Phospho-alpha-D-ribose 1-diphosphate (R02142, EC 2.4.2.22, 2.4.2.8). Catalysed by hypoxanthine phosphoribosyltransferase: MALG_01438; xanthine phosphoribosyltransferase: MALG_01554.
- Xanthosine 5'-phosphate <=> Xanthosine. Xanthosine 5'-phosphate + H2O <=> Xanthosine + Orthophosphate (R02719, EC 3.1.3.5). Catalysed by 5'/3'-nucleotidase: MALG_02322; 5'-nucleotidase / UDP-sugar diphosphatase: MALG_02623.
- Xanthosine <=> Xanthine. Xanthosine + Orthophosphate <=> Xanthine + alpha-D-Ribose 1-phosphate (R02297, EC 2.4.2.1). Catalysed by purine-nucleoside phosphorylase: MALG_02727.
- Sulfate <=> Adenylyl sulfate. ATP + Sulfate <=> Diphosphate + Adenylyl sulfate (R00529, EC 2.7.7.4). Catalysed by sulfate adenylyltransferase: MALG_02854.
- L-Asparagine <=> L-Aspartate. ATP + L-Aspartate + L-Glutamine + H2O <=> AMP + Diphosphate + L-Asparagine + L-Glutamate (R00578, EC 6.3.5.4). Catalysed by asparagine synthase (glutamine-hydrolysing): MALG_02574.
- N-Acetylornithine <=> L-Ornithine. N-Acetylornithine + H2O <=> Acetate + L-Ornithine (R00669, EC 3.5.1.16). Catalysed by acetylornithine deacetylase: MALG_03275.
- Ethanol <=> Acetaldehyde. Ethanol + NAD+ <=> Acetaldehyde + NADH + H+ (R00754, EC 1.1.1.1). Catalysed by S-(hydroxymethyl)glutathione dehydrogenase / alcohol dehydrogenase: MALG_01134.
- 5-Phosphoribosylamine <=> 5-Phospho-alpha-D-ribose 1-diphosphate. 5-Phosphoribosylamine + Diphosphate + L-Glutamate <=> L-Glutamine + 5-Phospho-alpha-D-ribose 1-diphosphate + H2O (R01072, EC 2.4.2.14). Catalysed by amidophosphoribosyltransferase: MALG_02319.
- L-Leucine <=> 4-Methyl-2-oxopentanoate. L-Leucine + H2O + NAD+ <=> 4-Methyl-2-oxopentanoate + Ammonia + NADH + H+ (R01088, EC 1.4.1.9). Catalysed by leucine dehydrogenase: MALG_00834.
- L-Leucine <=> 4-Methyl-2-oxopentanoate. L-Leucine + 2-Oxoglutarate <=> 4-Methyl-2-oxopentanoate + L-Glutamate (R01090, EC 2.6.1.42). Catalysed by branched-chain amino acid aminotransferase: MALG_00412, MALG_03329, MALG_04053.
- Butanoyl-CoA <=> Crotonoyl-CoA. Butanoyl-CoA + FAD <=> FADH2 + Crotonoyl-CoA (R01175, EC 1.3.8.7). Catalysed by acyl-CoA dehydrogenase: MALG_00398, MALG_01857, MALG_03723, MALG_03756, MALG_03763, MALG_03776, MALG_03803, MALG_03817, MALG_03850, MALG_03863, MALG_04446.
- alpha-D-Glucose <=> beta-D-Glucose (R01602, EC 5.1.3.3). Catalysed by aldose 1-epimerase: MALG_02552, MALG_04457.
- beta-D-Glucose <=> beta-D-Glucose 6-phosphate. ATP + beta-D-Glucose <=> ADP + beta-D-Glucose 6-phosphate (R01600, EC 2.7.1.2). Catalysed by glucokinase: MALG_01800.
- Apo-[acyl-carrier protein] <=> Acyl-carrier protein. CoA + Apo-[acyl-carrier protein] <=> Adenosine 3',5'-bisphosphate + Acyl-carrier protein (R01625, EC 2.7.8.7). Catalysed by holo-[acyl-carrier protein] synthase: MALG_03212; enterobactin synthetase component D / holo-[acyl-carrier protein] synthase: MALG_03565.
- alpha-D-Glucose <=> alpha-D-Glucose 6-phosphate. ATP + alpha-D-Glucose <=> ADP + alpha-D-Glucose 6-phosphate (R01786, EC 2.7.1.2). Catalysed by glucokinase: MALG_01800.
- (S)-3-Hydroxybutanoyl-CoA <=> Acetoacetyl-CoA. (S)-3-Hydroxybutanoyl-CoA + NAD+ <=> Acetoacetyl-CoA + NADH + H+ (R01975, EC 1.1.1.35). Catalysed by 3-hydroxyacyl-CoA dehydrogenase / enoyl-CoA hydratase / 3-hydroxybutyryl-CoA epimerase: MALG_00279, MALG_02529.
- N-Acetylornithine <=> N-Acetyl-L-glutamate 5-semialdehyde. N-Acetylornithine + 2-Oxoglutarate <=> N-Acetyl-L-glutamate 5-semialdehyde + L-Glutamate (R02283, EC 2.6.1.11). Catalysed by acetylornithine/N-succinyldiaminopimelate aminotransferase: MALG_02514.
- Bilirubin beta-diglucuronide <=> D-Urobilinogen. Bilirubin beta-diglucuronide + 2 H2O + 3 Reduced acceptor <=> D-Urobilinogen + 2 D-Glucuronate + 3 Acceptor (R04979, EC 3.2.1.31). Catalysed by beta-glucuronidase: MALG_00055.
- Prunasin <=> Mandelonitrile. Prunasin + H2O <=> Mandelonitrile + D-Glucose (R02558, EC 3.2.1.21). Catalysed by beta-glucosidase: MALG_02837.
- (R,R)-Butane-2,3-diol <=> (R)-Acetoin. (R,R)-Butane-2,3-diol + NAD+ <=> (R)-Acetoin + NADH + H+ (R02946, EC 1.1.1.4). Catalysed by (R,R)-butanediol dehydrogenase / meso-butanediol dehydrogenase / diacetyl reductase: MALG_00733; meso-butanediol dehydrogenase / (S,S)-butanediol dehydrogenase / diacetyl reductase: MALG_04321.
- Prunasin <=> Amygdalin. Prunasin + D-Glucose <=> Amygdalin + H2O (R02985, EC 3.2.1.21). Catalysed by beta-glucosidase: MALG_02837.
- (S)-3-Hydroxybutanoyl-CoA <=> Crotonoyl-CoA. (S)-3-Hydroxybutanoyl-CoA <=> Crotonoyl-CoA + H2O (R03026, EC 4.2.1.150, 4.2.1.17). Catalysed by short-chain-enoyl-CoA hydratase: MALG_00771, MALG_03641; 3-hydroxyacyl-CoA dehydrogenase / enoyl-CoA hydratase / 3-hydroxybutyryl-CoA epimerase: MALG_00279, MALG_02529.
- (S)-2-Methylbutanoyl-CoA <=> 2-Methylbut-2-enoyl-CoA. (S)-2-Methylbutanoyl-CoA + Acceptor <=> 2-Methylbut-2-enoyl-CoA + Reduced acceptor (R03172, EC 1.3.8.7). Catalysed by acyl-CoA dehydrogenase: MALG_00398, MALG_01857, MALG_03723, MALG_03756, MALG_03763, MALG_03776, MALG_03803, MALG_03817, MALG_03850, MALG_03863, MALG_04446.
- Links (S)-2-Methylbutanoyl-CoA and CoA. (S)-2-Methylbutanoyl-CoA + Enzyme N6-(dihydrolipoyl)lysine <=> CoA + [Dihydrolipoyllysine-residue (2-methylpropanoyl)transferase] S-(2-methylbutanoyl)dihydrolipoyllysine (R03174, EC 2.3.1.168). Catalysed by 2-oxoisovalerate dehydrogenase E2 component (dihydrolipoyl transacylase): MALG_04600.
- (S,S)-Butane-2,3-diol <=> (S)-Acetoin. (S,S)-Butane-2,3-diol + NAD+ <=> (S)-Acetoin + NADH + H+ (R03707, EC 1.1.1.76). Catalysed by meso-butanediol dehydrogenase / (S,S)-butanediol dehydrogenase / diacetyl reductase: MALG_04321.
- 5-Phosphoribosylamine <=> 5'-Phosphoribosylglycinamide. ATP + 5-Phosphoribosylamine + Glycine <=> ADP + Orthophosphate + 5'-Phosphoribosylglycinamide (R04144, EC 6.3.4.13). Catalysed by phosphoribosylamine---glycine ligase: MALG_01104.
- 5'-Phosphoribosylglycinamide <=> 5'-Phosphoribosyl-N-formylglycinamide. 10-Formyltetrahydrofolate + 5'-Phosphoribosylglycinamide <=> Tetrahydrofolate + 5'-Phosphoribosyl-N-formylglycinamide (R04325, EC 2.1.2.2). Catalysed by phosphoribosylglycinamide formyltransferase 1: MALG_01742.
- 5'-Phosphoribosyl-N-formylglycinamide <=> 2-(Formamido)-N1-(5'-phosphoribosyl)acetamidine. ATP + 5'-Phosphoribosyl-N-formylglycinamide + L-Glutamine + H2O <=> ADP + Orthophosphate + 2-(Formamido)-N1-(5'-phosphoribosyl)acetamidine + L-Glutamate (R04463, EC 6.3.5.3). Catalysed by phosphoribosylformylglycinamidine synthase subunit PurS: MALG_01621; phosphoribosylformylglycinamidine synthase subunit PurQ / glutaminase: MALG_01622; phosphoribosylformylglycinamidine synthase subunit PurL: MALG_01937.
- 2-(Formamido)-N1-(5'-phosphoribosyl)acetamidine <=> Aminoimidazole ribotide. ATP + 2-(Formamido)-N1-(5'-phosphoribosyl)acetamidine <=> ADP + Orthophosphate + Aminoimidazole ribotide (R04208, EC 6.3.3.1). Catalysed by phosphoribosylformylglycinamidine cyclo-ligase: MALG_01741.
- Aminoimidazole ribotide <=> 5-Carboxyamino-1-(5-phospho-D-ribosyl)imidazole. ATP + Aminoimidazole ribotide + HCO3- <=> ADP + Orthophosphate + 5-Carboxyamino-1-(5-phospho-D-ribosyl)imidazole (R07404, EC 6.3.4.18). Catalysed by 5-(carboxyamino)imidazole ribonucleotide synthase: MALG_02848.
- 5-Carboxyamino-1-(5-phospho-D-ribosyl)imidazole <=> 1-(5-Phospho-D-ribosyl)-5-amino-4-imidazolecarboxylate (R07405, EC 5.4.99.18). Catalysed by 5-(carboxyamino)imidazole ribonucleotide mutase: MALG_02849.
- 1-(5-Phospho-D-ribosyl)-5-amino-4-imidazolecarboxylate <=> 1-(5'-Phosphoribosyl)-5-amino-4-(N-succinocarboxamide)-imidazole. ATP + 1-(5-Phospho-D-ribosyl)-5-amino-4-imidazolecarboxylate + L-Aspartate <=> ADP + Orthophosphate + 1-(5'-Phosphoribosyl)-5-amino-4-(N-succinocarboxamide)-imidazole (R04591, EC 6.3.2.6). Catalysed by phosphoribosylaminoimidazole-succinocarboxamide synthase: MALG_01620.
- 1-(5'-Phosphoribosyl)-5-amino-4-(N-succinocarboxamide)-imidazole <=> 1-(5'-Phosphoribosyl)-5-amino-4-imidazolecarboxamide. 1-(5'-Phosphoribosyl)-5-amino-4-(N-succinocarboxamide)-imidazole <=> Fumarate + 1-(5'-Phosphoribosyl)-5-amino-4-imidazolecarboxamide (R04559, EC 4.3.2.2). Catalysed by adenylosuccinate lyase: MALG_01339.
- 1-(5'-Phosphoribosyl)-5-amino-4-imidazolecarboxamide <=> 1-(5'-Phosphoribosyl)-5-formamido-4-imidazolecarboxamide. 10-Formyltetrahydrofolate + 1-(5'-Phosphoribosyl)-5-amino-4-imidazolecarboxamide <=> Tetrahydrofolate + 1-(5'-Phosphoribosyl)-5-formamido-4-imidazolecarboxamide (R04560, EC 2.1.2.3). Catalysed by phosphoribosylaminoimidazolecarboxamide formyltransferase / IMP cyclohydrolase: MALG_03413.
- (2S,3S)-3-Hydroxy-2-methylbutanoyl-CoA <=> 2-Methylacetoacetyl-CoA. (2S,3S)-3-Hydroxy-2-methylbutanoyl-CoA + NAD+ <=> 2-Methylacetoacetyl-CoA + NADH + H+ (R04203, EC 1.1.1.35). Catalysed by 3-hydroxyacyl-CoA dehydrogenase / enoyl-CoA hydratase / 3-hydroxybutyryl-CoA epimerase: MALG_00279, MALG_02529.
- (2S,3S)-3-Hydroxy-2-methylbutanoyl-CoA <=> 2-Methylbut-2-enoyl-CoA. (2S,3S)-3-Hydroxy-2-methylbutanoyl-CoA <=> 2-Methylbut-2-enoyl-CoA + H2O (R04204, EC 4.2.1.17). Catalysed by 3-hydroxyacyl-CoA dehydrogenase / enoyl-CoA hydratase / 3-hydroxybutyryl-CoA epimerase: MALG_00279, MALG_02529.
- 2-Octaprenyl-6-methoxy-1,4-benzoquinone <=> 2-Octaprenyl-3-methyl-6-methoxy-1,4-benzoquinone. 2-Octaprenyl-6-methoxy-1,4-benzoquinone + S-Adenosyl-L-methionine <=> 2-Octaprenyl-3-methyl-6-methoxy-1,4-benzoquinone + S-Adenosyl-L-homocysteine (R04990). Catalysed by demethylmenaquinone methyltransferase / 2-methoxy-6-polyprenyl-1,4-benzoquinol methylase: MALG_03639.
- 2-Octaprenyl-3-methyl-5-hydroxy-6-methoxy-1,4-benzoquinone <=> Ubiquinone-8. 2-Octaprenyl-3-methyl-5-hydroxy-6-methoxy-1,4-benzoquinone + S-Adenosyl-L-methionine <=> Ubiquinone-8 + S-Adenosyl-L-homocysteine (R05614, EC 2.1.1.64). Catalysed by 2-polyprenyl-6-hydroxyphenyl methylase / 3-demethylubiquinone-9 3-methyltransferase: MALG_03522.
- meso-2,3-Butanediol <=> (S)-Acetoin. meso-2,3-Butanediol + NAD+ <=> (S)-Acetoin + NADH + H+ (R10504, EC 1.1.1.-). Catalysed by (R,R)-butanediol dehydrogenase / meso-butanediol dehydrogenase / diacetyl reductase: MALG_00733.
- meso-2,3-Butanediol <=> (R)-Acetoin. meso-2,3-Butanediol + NAD+ <=> (R)-Acetoin + NADH + H+ (R10505, EC 1.1.1.-). Catalysed by meso-butanediol dehydrogenase / (S,S)-butanediol dehydrogenase / diacetyl reductase: MALG_04321.
- Very-long-chain acyl-CoA <=> Very-long-chain alpha-carboxyacyl-CoA. ATP + Very-long-chain acyl-CoA + HCO3- <=> ADP + Orthophosphate + Very-long-chain alpha-carboxyacyl-CoA (R13256, EC 6.4.1.-). Catalysed by acetyl-CoA/propionyl-CoA/long-chain acyl-CoA carboxylase, biotin carboxylase, biotin carboxyl carrier protein: MALG_03733.
- UDP-glucose <=> D-Glucose 1-phosphate. UTP + D-Glucose 1-phosphate <=> Diphosphate + UDP-glucose (R00289, EC 2.7.7.9). Catalysed by UTP--glucose-1-phosphate uridylyltransferase: MALG_03183, MALG_05038.
- D-Fructose <=> D-Fructose 6-phosphate. ATP + D-Fructose <=> ADP + D-Fructose 6-phosphate (R00760, EC 2.7.1.4). Catalysed by fructokinase: MALG_02643.
- Sucrose <=> D-Fructose. Sucrose + H2O <=> D-Fructose + D-Glucose (R00801, EC 3.2.1.20, 3.2.1.26). Catalysed by alpha-glucosidase: MALG_00051, MALG_01795; beta-fructofuranosidase: MALG_00815.
- Links UDP-glucose and UDP-6-sulfoquinovose. UDP-glucose + Sulfite <=> UDP-6-sulfoquinovose + H2O (R05775, EC 3.13.1.1). Catalysed by UDP-sulfoquinovose synthase: MALG_04603.
- (S)-3-Methyl-2-oxopentanoic acid + Enzyme N6-(lipoyl)lysine <=> [Dihydrolipoyllysine-residue (2-methylpropanoyl)transferase] S-(2-methylbutanoyl)dihydrolipoyllysine + CO2 (R04225, EC 1.2.4.4). Catalysed by 2-oxoisovalerate dehydrogenase E1 component subunit alpha: MALG_04598; 2-oxoisovalerate dehydrogenase E1 component subunit beta: MALG_04599.
- Prephytoene diphosphate <=> all-trans-Phytoene + Diphosphate (R07270, EC 2.5.1.32). Catalysed by 15-cis-phytoene synthase: MALG_01404.
- Enzyme N6-(dihydrolipoyl)lysine + NAD+ <=> Enzyme N6-(lipoyl)lysine + NADH + H+ (R07618, EC 1.8.1.4). Catalysed by dihydrolipoyl dehydrogenase: MALG_00276, MALG_01015, MALG_02054, MALG_02755, MALG_04601.

Other genes on the map:
- MALG_02794: homospermidine synthase [K00808; EC 2.5.1.44]
- MALG_02182: Phosphoenolpyruvate synthase/pyruvate phosphate dikinase [K01006; EC 2.7.9.1]
- MALG_01886: fatty acid/phospholipid synthesis protein PlsX [K03621; EC 2.3.1.274]

This pathway is Biosynthesis of secondary metabolites - Marinovum algicola.
KEGG pathway malg01110

Modules complete in this genome:
- Valine/isoleucine biosynthesis, pyruvate => valine / 2-oxobutanoate => isoleucine (M00019)
- Cysteine biosynthesis, serine => cysteine (M00021)
- Shikimate pathway, phosphoenolpyruvate + erythrose-4P => chorismate (M00022)
- Tryptophan biosynthesis, chorismate => tryptophan (M00023)
- C10-C20 isoprenoid biosynthesis, bacteria (M00364)
- C5 isoprenoid biosynthesis, non-mevalonate pathway (M00096)
- Leucine biosynthesis, 2-oxoisovalerate => 2-oxoisocaproate (M00432)
- dTDP-L-Rha biosynthesis, Glc-1P => dTDP-L-Rha (M00793)
